SRR9222184.asm1 (Gibbons-Lab/2021_microbiome_course_data): Terpenoid backbone biosynthesis
Organism: an organism or community that the file does not name
4 reactions and 4 genes.
The model file names no subsystems; reactions are grouped by the subsystem or pathway that their identifiers have in BiGG, VMH, KEGG or MetaCyc, so a group may be only a fragment of its pathway.

- Geranylgeranyl diphosphate + Isopentenyl diphosphate -> All trans Pentaprenyl diphosphate + Diphosphate in the cytosol. Geranylgeranyltranstransferase (EC 2.5.1.81), encoded by k79_101_18 or k79_123_36 or k79_29_51. Rhea 25694, 25695; KEGG R07475; MetaNetX MNXR100137.
- Isopentenyl diphosphate + All trans Pentaprenyl diphosphate -> All trans Hexaprenyl diphosphate + Diphosphate in the cytosol. Trans pentaprenyltranstransferase (EC 2.5.1.-), encoded by k79_101_18 or k79_29_51. Rhea 22632, 22633; KEGG R05613; MetaNetX MNXR103150.
- 2-C-methyl-D-erythritol 2,4-cyclodiphosphate + Reduced ferredoxin + H+ <-> Oxidized ferredoxin + 1-hydroxy-2-methyl-2-(E)-butenyl 4-diphosphate + H2O in the cytosol. MECDPDH4E, encoded by k79_127_45.
- 2-C-methyl-D-erythritol 2,4-cyclodiphosphate + NADPH -> 1-hydroxy-2-methyl-2-(E)-butenyl 4-diphosphate + H2O + NADP+ in the cytosol. 2C-methyl-D-erythritol 2,4 cyclodiphosphate dehydratase, encoded by k79_127_45. MetaNetX MNXR101451.